One subsystem of Lactobacillus_SEED_model (itsamit/Type-2-diabetes), a genome-scale metabolic model of an organism or community that the file does not name: 3 reactions and 2 genes.
The model file names no subsystems; reactions are grouped by the subsystem or pathway that their identifiers have in BiGG, VMH, KEGG or MetaCyc, so a group may be only a fragment of its pathway.

- L-Glutamate <-> D-Glutamate in the cytosol_0. glutamate racemase (EC 5.1.1.3), encoded by fig|6666666.649842.peg.560 or fig|6666666.649842.peg.1335.
- D-Glutamate + ATP + UDP-N-acetylmuramoyl-L-alanine -> Phosphate + UDP-N-acetylmuramoyl-L-alanyl-D-glutamate + ADP + H+ in the cytosol_0. UDP-N-acetylmuramoyl-L-alanine:D-glutamate ligase(ADP-forming) (EC 6.3.2.9), encoded by unknown gene.
- L-Alanine + UDP-MurNAc + ATP -> Phosphate + UDP-N-acetylmuramoyl-L-alanine + ADP + H+ in the cytosol_0. UDP-N-acetylmuramate:L-alanine ligase (ADP-forming) (EC 6.3.2.8), encoded by unknown gene.

Subsystem: D-Glutamine and D-glutamate metabolism